A KEGG organism pathway
Organism: Janthinobacterium sp. B9-8 (Prokaryotes > Bacteria > Betaproteobacteria > Janthinobacterium)
Genes are placed on KEGG's reference pathway by orthology. The organism may not use every step.

[Reactions]
Phosphonoacetaldehyde => Acetaldehyde. Phosphonoacetaldehyde + H2O <=> Acetaldehyde + Orthophosphate (R00747, EC 3.11.1.1). Catalysed by phosphonoacetaldehyde hydrolase: VN23_09400.
alpha-D-Ribose 1,2-cyclic phosphate 5-phosphate => D-Ribose 1,5-bisphosphate. alpha-D-Ribose 1,2-cyclic phosphate 5-phosphate + H2O <=> D-Ribose 1,5-bisphosphate (R10205, EC 3.1.4.55). Catalysed by phosphoribosyl 1,2-cyclic phosphate phosphodiesterase: VN23_20910.
2-Aminoethylphosphonate => Phosphonoacetaldehyde. 2-Aminoethylphosphonate + Pyruvate <=> Phosphonoacetaldehyde + L-Alanine (R04152, EC 2.6.1.37). Catalysed by 2-aminoethylphosphonate-pyruvate transaminase: VN23_09405.

This pathway is Phosphonate and phosphinate metabolism - Janthinobacterium sp. B9-8.
KEGG pathway jab00440
Class: Metabolism > Metabolism of other amino acids
